One subsystem of AGORA2 Staphylococcus aureus subsp aureus CIG1057, a genome-scale metabolic model of Staphylococcus aureus subsp aureus CIG1057, version 2.01: 160 reactions and 22 genes (part 2 of 2).

83. isopentadecanoyl-glycerol-3-phosphate O-acyltransferase, EC 2.3.1.15
   Glycerol 3-phosphate + proton + fa3coa,Iso-C15:0 CoA Isopentadecanoyl-CoA => 1-isopentadecanoyl-sn-glycerol 3-phosphate (13-methyl-tetradecanoyl, iso-C15) + Coenzyme A  (cytosol)
   Genes: SACIG1057_RS14355 and SACIG1057_RS14970
   MetaNetX MNXR28665

84. isopentadecanoyl-1-acylglycerol-3-phosphate O-acyltransferase, EC 2.3.1.51
   1-isopentadecanoyl-sn-glycerol 3-phosphate (13-methyl-tetradecanoyl, iso-C15) + fa3coa,Iso-C15:0 CoA Isopentadecanoyl-CoA => Coenzyme A + proton + 1,2-diisopentadecanoyl-sn-glycerol 3-phosphate (13-methyl-tetradecanoyl, iso-C15)  (cytosol)
   Genes: SACIG1057_RS17115
   MetaNetX MNXR28674

85. isopentadecanoyl-phosphatidate cytidylyltransferase, EC 2.7.7.41
   CTP + proton + 1,2-diisopentadecanoyl-sn-glycerol 3-phosphate (13-methyl-tetradecanoyl, iso-C15) => CDP-1,2-diisopentadecanoylglycerol (13-methyl-tetradecanoyl, iso-C15) + Diphosphate  (cytosol)
   Genes: SACIG1057_RS14520
   MetaNetX MNXR80504

86. isopentadecanoyl-CDPdiacylglycerolsn-glycerol-3-phosphate 3-phosphatidyltransferase, EC 2.7.8.5
   CDP-1,2-diisopentadecanoylglycerol (13-methyl-tetradecanoyl, iso-C15) + Glycerol 3-phosphate => CMP + proton + Phosphatidylglycerophosphate (13-methyltetradecanoyl, iso-C15)  (cytosol)
   Genes: SACIG1057_RS14630
   MetaNetX MNXR28719

87. isohexadecanoyl-glycerol-3-phosphate O-acyltransferase, EC 2.3.1.15
   Glycerol 3-phosphate + proton + fa6coa,Iso-C16:0 CoA Isohexadecanoyl-CoA => 1-isohexadecanoyl-sn-glycerol 3-phosphate (14-methyl-pentadecanoyl, iso-C16) + Coenzyme A  (cytosol)
   Genes: SACIG1057_RS14355 and SACIG1057_RS14970
   MetaNetX MNXR28667

88. isohexadecanoyl-1-acylglycerol-3-phosphate O-acyltransferase, EC 2.3.1.51
   1-isohexadecanoyl-sn-glycerol 3-phosphate (14-methyl-pentadecanoyl, iso-C16) + fa6coa,Iso-C16:0 CoA Isohexadecanoyl-CoA => Coenzyme A + proton + 1,2-diisohexadecanoyl-sn-glycerol 3-phosphate (14-methyl-pentadecanoyl, iso-C16)  (cytosol)
   Genes: SACIG1057_RS17115
   MetaNetX MNXR28676

89. isohexadecanoyl-phosphatidate cytidylyltransferase, EC 2.7.7.41
   CTP + proton + 1,2-diisohexadecanoyl-sn-glycerol 3-phosphate (14-methyl-pentadecanoyl, iso-C16) => CDP-1,2-diisohexadecanoylglycerol (14-methyl-pentadecanoyl, iso-C16) + Diphosphate  (cytosol)
   Genes: SACIG1057_RS14520
   MetaNetX MNXR80506

90. isohexadecanoyl-CDPdiacylglycerolsn-glycerol-3-phosphate 3-phosphatidyltransferase, EC 2.7.8.5
   CDP-1,2-diisohexadecanoylglycerol (14-methyl-pentadecanoyl, iso-C16) + Glycerol 3-phosphate => CMP + proton + Phosphatidylglycerophosphate (14-methylpentadecanoyl, iso-C16)  (cytosol)
   Genes: SACIG1057_RS14630
   MetaNetX MNXR28721

91. isoheptadecanoyl-glycerol-3-phosphate O-acyltransferase, EC 2.3.1.15
   Glycerol 3-phosphate + fa11coa, Iso-C17:0 CoA Isoheptadecanoyl-CoA => 1-isoheptadecanoyl-sn-glycerol 3-phosphate (15-methyl-hexadecanoyl, iso-C17) + Coenzyme A  (cytosol)
   Genes: SACIG1057_RS14970 and SACIG1057_RS14355
   MetaNetX MNXR28662

92. isoheptadecanoyl-1-acylglycerol-3-phosphate O-acyltransferase, EC 2.3.1.51
   1-isoheptadecanoyl-sn-glycerol 3-phosphate (15-methyl-hexadecanoyl, iso-C17) + fa11coa, Iso-C17:0 CoA Isoheptadecanoyl-CoA => Coenzyme A + 1,2-diisoheptadecanoyl-sn-glycerol 3-phosphate (15-methyl-hexadecanoyl, iso-C17)  (cytosol)
   Genes: SACIG1057_RS17115
   MetaNetX MNXR28672

93. isoheptadecanoyl-phosphatidate cytidylyltransferase, EC 2.7.7.41
   CTP + proton + 1,2-diisoheptadecanoyl-sn-glycerol 3-phosphate (15-methyl-hexadecanoyl, iso-C17) => CDP-1,2-diisoheptadecanoylglycerol (15-methyl-hexadecanoyl, iso-C17) + Diphosphate  (cytosol)
   Genes: SACIG1057_RS14520
   MetaNetX MNXR80501

94. isoheptadecanoyl-CDPdiacylglycerolsn-glycerol-3-phosphate 3-phosphatidyltransferase, EC 2.7.8.5
   CDP-1,2-diisoheptadecanoylglycerol (15-methyl-hexadecanoyl, iso-C17) + Glycerol 3-phosphate => CMP + proton + Phosphatidylglycerophosphate (15-methyl-hexadecanoyl, iso-C17)  (cytosol)
   Genes: SACIG1057_RS14630
   MetaNetX MNXR28716

95. isoheptadecanoyl-Phosphatidylglycerophosphate phosphohydrolase, EC 3.1.3.27
   Water + Phosphatidylglycerophosphate (15-methyl-hexadecanoyl, iso-C17) => Phosphatidylglycerol (15-methyl-hexadecanoyl, iso-C17) + hydrogenphosphate  (cytosol)
   MetaNetX MNXR28722

96. isoheptadecanoyl-CDPdiacylglycerol-serine O-phosphatidyltransferase, EC 2.7.8.8
   CDP-1,2-diisoheptadecanoylglycerol (15-methyl-hexadecanoyl, iso-C17) + L-serine => CMP + proton + Phosphatidylserine (15-methyl-hexadecanoyl, iso-C17)  (cytosol)
   MetaNetX MNXR28683

97. isoheptadecanoyl-phosphatidylserine decarboxylase, EC 4.1.1.65
   proton + Phosphatidylserine (15-methyl-hexadecanoyl, iso-C17) => Carbon dioxide + Phosphatidylethanolamine (15-methyl-hexadecanoyl, iso-C17)  (cytosol)
   MetaNetX MNXR28689

98. isoheptadecanoyl-phosphatidic acid phosphatase, EC 3.1.3.4
   Water + 1,2-diisoheptadecanoyl-sn-glycerol 3-phosphate (15-methyl-hexadecanoyl, iso-C17) => 1,2-Diisoheptadecanoyl-sn-glycerol + hydrogenphosphate  (cytosol)
   MetaNetX MNXR28695

99. isoheptadecanoyl-Diacylglycerol kinase, EC 2.7.1.107
   1,2-Diisoheptadecanoyl-sn-glycerol + ATP => ADP + proton + 1,2-diisoheptadecanoyl-sn-glycerol 3-phosphate (15-methyl-hexadecanoyl, iso-C17)  (cytosol)
   Genes: SACIG1057_RS16320
   MetaNetX MNXR28710

100. glycerol-3-phosphate cytidylyltransferase, EC 2.7.7.39
   CTP + Glycerol 3-phosphate + proton => CDPglycerol + Diphosphate  (cytosol)
   Genes: SACIG1057_RS10195
   MetaNetX MNXR99874

101. Glycerol-3-Phosphate Dehydrogenase (NAD), EC 1.1.1.94
   Glycerol 3-phosphate + Nicotinamide adenine dinucleotide <=> Dihydroxyacetone phosphate + proton + Nicotinamide adenine dinucleotide - reduced  (cytosol)
   Genes: SACIG1057_RS15560
   MetaNetX MNXR2438

102. Alkaline Phosphatase, EC 3.1.3.1
   Dihydroxyacetone phosphate + Water => glycerone + hydrogenphosphate  (cytosol)
   Genes: SACIG1057_RS06715
   MetaNetX MNXR662

103. glycerol-3-phosphate dehydrogenase (NADP), EC 1.1.1.94
   Glycerol 3-phosphate + Nicotinamide adenine dinucleotide phosphate => Dihydroxyacetone phosphate + proton + Nicotinamide adenine dinucleotide phosphate - reduced  (cytosol)
   Genes: SACIG1057_RS15560
   Rhea 11099; KEGG R00844; MetaNetX MNXR99877

104. glycerol-3-phosphate dehydrogenase (ubiquinone-8), EC 1.1.99.5
   Glycerol 3-phosphate + Ubiquinone-8 => Dihydroxyacetone phosphate + Ubiquinol-8  (cytosol)
   Genes: SACIG1057_RS14715
   MetaNetX MNXR69074

105. glycerol-3-phosphate dehydrogenase (menaquinone-8), EC 1.1.99.5
   Glycerol 3-phosphate + Menaquinone 8 => Dihydroxyacetone phosphate + Menaquinol 8  (cytosol)
   Genes: SACIG1057_RS14715
   MetaNetX MNXR26706

106. glycerol-3-phosphate dehydrogenase (demethylmenaquinone-8), EC 1.1.99.5
   2-Demethylmenaquinone 8 + Glycerol 3-phosphate => 2-Demethylmenaquinol 8 + Dihydroxyacetone phosphate  (cytosol)
   Genes: SACIG1057_RS14715
   MetaNetX MNXR69075

107. glycerol 3 phosphate dehydrogenase FAD irreversible
   Flavin adenine dinucleotide oxidized + Glycerol 3-phosphate => Dihydroxyacetone phosphate + Flavin adenine dinucleotide reduced  (cytosol)
   Genes: SACIG1057_RS14715

108. Phosphatidylserine syntase (n-C18:0), EC 2.7.8.8
   CDP-1,2-dioctadecanoylglycerol + L-serine => CMP + proton + phosphatidylserine (dioctadecanoyl, n-C18:0)  (cytosol)
   MetaNetX MNXR69817

109. Phosphatidylserine decarboxylase (n-C18:0), EC 4.1.1.65
   proton + phosphatidylserine (dioctadecanoyl, n-C18:0) => Carbon dioxide + phosphatidylethanolamine (dioctadecanoyl, n-C18:0)  (cytosol)
   MetaNetX MNXR69806

110. anteisopentadecanoyl-UDP-glucosyltransferase (monoglucosyl)
   1,2-Dianteisopentadecanoyl-sn-glycerol + UDPglucose <=> proton + Monoglucosyl-1,2 dianteisopentadecanoylglycerol + UDP  (cytosol)
   Genes: SACIG1057_RS11995
   MetaNetX MNXR80532

111. anteisopentadecanoyl-UDP-glucosyltransferase (diglucosyl)
   Monoglucosyl-1,2 dianteisopentadecanoylglycerol + UDPglucose <=> Diglucosyl-1,2 dianteisopentadecanoylglycerol + proton + UDP  (cytosol)
   Genes: SACIG1057_RS11995
   MetaNetX MNXR80523

112. 6-carboxyhexanoate-CoA ligase, EC 6.2.1.14
   ATP + Coenzyme A + Pimelate => AMP + Pimeloyl-CoA + Diphosphate  (cytosol)
   MetaNetX MNXR1141

113. diacylglycerol kinase (n-C12:0), EC 2.7.1.107
   1,2-Diacyl-sn-glycerol (didodecanoyl, n-C12:0) + ATP => ADP + proton + 1,2-didodecanoyl-sn-glycerol 3-phosphate  (cytosol)
   Genes: SACIG1057_RS16320
   MetaNetX MNXR94179

114. diacylglycerol kinase (n-C14:0), EC 2.7.1.107
   1,2-Diacyl-sn-glycerol (ditetradecanoyl, n-C14:0) + ATP => ADP + proton + 1,2-ditetradecanoyl-sn-glycerol 3-phosphate  (cytosol)
   Genes: SACIG1057_RS16320
   MetaNetX MNXR94180

115. diacylglycerol kinase (n-C14:1), EC 2.7.1.107
   1,2-Diacyl-sn-glycerol (ditetradec-7-enoyl, n-C14:1) + ATP => ADP + proton + 1,2-ditetradec-7-enoyl-sn-glycerol 3-phosphate  (cytosol)
   Genes: SACIG1057_RS16320
   MetaNetX MNXR94181

116. diacylglycerol kinase (n-C16:0), EC 2.7.1.107
   1,2-Diacyl-sn-glycerol (dihexadecanoyl, n-C16:0) + ATP => ADP + proton + 1,2-dihexadecanoyl-sn-glycerol 3-phosphate  (cytosol)
   Genes: SACIG1057_RS16320
   MetaNetX MNXR82117

117. diacylglycerol kinase (n-C16:1), EC 2.7.1.107
   1,2-Diacyl-sn-glycerol (dihexadec-9-enoyl, n-C16:1) + ATP => ADP + proton + 1,2-dihexadec-9-enoyl-sn-glycerol 3-phosphate  (cytosol)
   Genes: SACIG1057_RS16320
   MetaNetX MNXR94182

118. diacylglycerol kinase (n-C18:1), EC 2.7.1.107
   1,2-Diacyl-sn-glycerol (dioctadec-11-enoyl, n-C18:1) + ATP => ADP + proton + 1,2-dioctadec-11-enoyl-sn-glycerol 3-phosphate  (cytosol)
   Genes: SACIG1057_RS16320
   MetaNetX MNXR94184

119. Glycerophosphodiester Phosphodiesterase (Glycerophosphocholine), EC 3.1.4.2, 3.1.4.46
   sn-Glycero-3-phosphocholine + Water => Choline + Glycerol 3-phosphate + proton  (cytosol)
   Genes: (SACIG1057_RS07280 or SACIG1057_RS12495) or (SACIG1057_RS17085 or SACIG1057_RS11720 or SACIG1057_RS08185)
   Rhea 16064; KEGG R01030; MetaNetX MNXR100410

120. anteisopentadecanoyl-Diacylglycerol kinase, EC 2.7.1.107
   1,2-Dianteisopentadecanoyl-sn-glycerol + ATP => ADP + proton + 1,2-dianteisopentadecanoyl-sn-glycerol 3-phosphate (12-methyl-tetradecanoyl, anteiso-C15)  (cytosol)
   Genes: SACIG1057_RS16320
   MetaNetX MNXR28714

121. isohexadecanoyl-Diacylglycerol kinase, EC 2.7.1.107
   1,2-Diisohexadecanoyl-sn-glycerol + ATP => ADP + proton + 1,2-diisohexadecanoyl-sn-glycerol 3-phosphate (14-methyl-pentadecanoyl, iso-C16)  (cytosol)
   Genes: SACIG1057_RS16320
   MetaNetX MNXR28715

122. isopentadecanoyl-Diacylglycerol kinase, EC 2.7.1.107
   1,2-Diisopentadecanoyl-sn-glycerol + ATP => ADP + proton + 1,2-diisopentadecanoyl-sn-glycerol 3-phosphate (13-methyl-tetradecanoyl, iso-C15)  (cytosol)
   Genes: SACIG1057_RS16320
   MetaNetX MNXR28713

123. isotetradecanoyl-Diacylglycerol kinase, EC 2.7.1.107
   1,2-Diisotetradecanoyl-sn-glycerol + ATP => ADP + proton + 1,2-diisotetradecanoyl-sn-glycerol 3-phosphate (12-methyl-tridecanoyl, iso-C14)  (cytosol)
   Genes: SACIG1057_RS16320
   MetaNetX MNXR28712

124. Lysophospholipase L1 (2-acylglycerophosphoethanolamine, n-C12:0), EC 3.1.1.5
   1-Acyl-sn-glycero-3-phosphoethanolamine (n-C12:0) + Water => laurate + sn-Glycero-3-phosphoethanolamine + proton  (cytosol)
   Genes: SACIG1057_RS17295 or SACIG1057_RS14720
   MetaNetX MNXR94194

125. Glycerophosphodiester phosphodiesterase (Glycerophosphoethanolamine), EC 3.1.4.46
   sn-Glycero-3-phosphoethanolamine + Water => Ethanolamine + Glycerol 3-phosphate + proton  (cytosol)
   Genes: (SACIG1057_RS12495 or SACIG1057_RS07280) or (SACIG1057_RS08185 or SACIG1057_RS11720 or SACIG1057_RS17085)
   MetaNetX MNXR2803

126. Lysophospholipase L1 (2-acylglycerophosphoethanolamine, n-C14:0), EC 3.1.1.5
   1-Acyl-sn-glycero-3-phosphoethanolamine (n-C14:0) + Water => sn-Glycero-3-phosphoethanolamine + proton + tetradecanoate (n-C14:0)  (cytosol)
   Genes: SACIG1057_RS17295 or SACIG1057_RS14720
   MetaNetX MNXR3277

127. Lysophospholipase L1 (2-acylglycerophosphoethanolamine, n-C14:1), EC 3.1.1.5
   1-Acyl-sn-glycero-3-phosphoethanolamine (n-C14:1) + Water => sn-Glycero-3-phosphoethanolamine + proton + tetradecenoate (n-C14:1)  (cytosol)
   Genes: SACIG1057_RS17295 or SACIG1057_RS14720
   MetaNetX MNXR94195

128. Lysophospholipase L1 (2-acylglycerophosphoethanolamine, n-C16:0), EC 3.1.1.5
   1-Acyl-sn-glycero-3-phosphoethanolamine (n-C16:0) + Water => sn-Glycero-3-phosphoethanolamine + proton + Hexadecanoate (n-C16:0)  (cytosol)
   Genes: SACIG1057_RS14720 or SACIG1057_RS17295
   MetaNetX MNXR3279

129. Lysophospholipase L1 (2-acylglycerophosphoethanolamine, n-C16:1), EC 3.1.1.5
   1-Acyl-sn-glycero-3-phosphoethanolamine (n-C16:1) + Water => sn-Glycero-3-phosphoethanolamine + proton + Hexadecenoate (n-C16:1)  (cytosol)
   Genes: SACIG1057_RS17295 or SACIG1057_RS14720
   MetaNetX MNXR94196

130. Lysophospholipase L1 (2-acylglycerophosphoethanolamine, n-C18:0), EC 3.1.1.5
   1-Acyl-sn-glycero-3-phosphoethanolamine (n-C18:0) + Water => sn-Glycero-3-phosphoethanolamine + proton + octadecanoate (n-C18:0)  (cytosol)
   Genes: SACIG1057_RS17295 or SACIG1057_RS14720
   MetaNetX MNXR80382

131. Lysophospholipase L1 (2-acylglycerophosphoethanolamine, n-C18:1), EC 3.1.1.5
   1-Acyl-sn-glycero-3-phosphoethanolamine (n-C18:1) + Water => sn-Glycero-3-phosphoethanolamine + proton + octadecenoate (n-C18:1)  (cytosol)
   Genes: SACIG1057_RS17295 or SACIG1057_RS14720
   MetaNetX MNXR80383

132. Lysophospholipase L1 (2-acylglycerophosphoglycerol, n-C12:0), EC 3.1.1.5
   1-Acyl-sn-glycero-3-phosphoglycerol (n-C12:0) + Water => laurate + Glycerophosphoglycerol + proton  (cytosol)
   Genes: SACIG1057_RS14720 or SACIG1057_RS17295
   MetaNetX MNXR94197

133. Glycerophosphodiester phosphodiesterase (Glycerophosphoglycerol), EC 3.1.4.46
   Glycerophosphoglycerol + Water => Glycerol 3-phosphate + Glycerol + proton  (cytosol)
   Genes: (SACIG1057_RS07280 or SACIG1057_RS12495) or (SACIG1057_RS08185 or SACIG1057_RS11720 or SACIG1057_RS17085)
   MetaNetX MNXR69183

134. Lysophospholipase L1 (2-acylglycerophosphoglycerol, n-C14:0), EC 3.1.1.5
   1-Acyl-sn-glycero-3-phosphoglycerol (n-C14:0) + Water => Glycerophosphoglycerol + proton + tetradecanoate (n-C14:0)  (cytosol)
   Genes: SACIG1057_RS14720 or SACIG1057_RS17295
   MetaNetX MNXR94198

135. Lysophospholipase L1 (2-acylglycerophosphoglycerol, n-C14:1), EC 3.1.1.5
   1-Acyl-sn-glycero-3-phosphoglycerol (n-C14:1) + Water => Glycerophosphoglycerol + proton + tetradecenoate (n-C14:1)  (cytosol)
   Genes: SACIG1057_RS17295 or SACIG1057_RS14720
   MetaNetX MNXR94199

136. Lysophospholipase L1 (2-acylglycerophosphoglycerol, n-C16:0), EC 3.1.1.5
   1-Acyl-sn-glycero-3-phosphoglycerol (n-C16:0) + Water => Glycerophosphoglycerol + proton + Hexadecanoate (n-C16:0)  (cytosol)
   Genes: SACIG1057_RS14720 or SACIG1057_RS17295
   MetaNetX MNXR94200

137. Lysophospholipase L1 (2-acylglycerophosphoglycerol, n-C16:1), EC 3.1.1.5
   1-Acyl-sn-glycero-3-phosphoglycerol (n-C16:1) + Water => Glycerophosphoglycerol + proton + Hexadecenoate (n-C16:1)  (cytosol)
   Genes: SACIG1057_RS17295 or SACIG1057_RS14720
   MetaNetX MNXR94201

138. Lysophospholipase L1 (2-acylglycerophosphoglycerol, n-C18:0), EC 3.1.1.5
   1-Acyl-sn-glycero-3-phosphoglycerol (n-C18:0) + Water => Glycerophosphoglycerol + proton + octadecanoate (n-C18:0)  (cytosol)
   Genes: SACIG1057_RS14720 or SACIG1057_RS17295
   MetaNetX MNXR94202

139. Lysophospholipase L1 (2-acylglycerophosphoglycerol, n-C18:1), EC 3.1.1.5
   1-Acyl-sn-glycero-3-phosphoglycerol (n-C18:1) + Water => Glycerophosphoglycerol + proton + octadecenoate (n-C18:1)  (cytosol)
   Genes: SACIG1057_RS17295 or SACIG1057_RS14720
   MetaNetX MNXR69346

140. Lysophospholipase L2 (2-acylglycerophosphotidate, n-C12:0), EC 3.1.1.5
   2-dodecanoyl-sn-glycerol 3-phosphate + Water => laurate + Glycerol 3-phosphate + 2 proton  (cytosol)
   Genes: SACIG1057_RS17295 or SACIG1057_RS14720
   MetaNetX MNXR69347

141. Lysophospholipase L2 (2-acylglycerophosphotidate, n-C14:0), EC 3.1.1.5
   2-tetradecanoyl-sn-glycerol 3-phosphate + Water => Glycerol 3-phosphate + 2 proton + tetradecanoate (n-C14:0)  (cytosol)
   Genes: SACIG1057_RS17295 or SACIG1057_RS14720
   MetaNetX MNXR69348

142. Lysophospholipase L2 (2-acylglycerophosphotidate, n-C14:1), EC 3.1.1.5
   2-tetradec-7-enoyl-sn-glycerol 3-phosphate + Water => Glycerol 3-phosphate + 2 proton + tetradecenoate (n-C14:1)  (cytosol)
   Genes: SACIG1057_RS14720 or SACIG1057_RS17295
   MetaNetX MNXR69349

143. Lysophospholipase L2 (2-acylglycerophosphotidate, n-C16:0), EC 3.1.1.5
   2-hexadecanoyl-sn-glycerol 3-phosphate + Water => Glycerol 3-phosphate + 2 proton + Hexadecanoate (n-C16:0)  (cytosol)
   Genes: SACIG1057_RS17295 or SACIG1057_RS14720
   MetaNetX MNXR83224

144. Lysophospholipase L2 (2-acylglycerophosphotidate, n-C16:1), EC 3.1.1.5
   2-hexadec-9-enoyl-sn-glycerol 3-phosphate + Water => Glycerol 3-phosphate + 2 proton + Hexadecenoate (n-C16:1)  (cytosol)
   Genes: SACIG1057_RS14720 or SACIG1057_RS17295
   MetaNetX MNXR80385

145. Lysophospholipase L2 (2-acylglycerophosphotidate, n-C18:0), EC 3.1.1.5
   2-octadecanoyl-sn-glycerol 3-phosphate + Water => Glycerol 3-phosphate + 2 proton + octadecanoate (n-C18:0)  (cytosol)
   Genes: SACIG1057_RS14720 or SACIG1057_RS17295
   MetaNetX MNXR83225

146. Lysophospholipase L2 (2-acylglycerophosphotidate, n-C18:1), EC 3.1.1.5
   2-octadec-11-enoyl-sn-glycerol 3-phosphate + Water => Glycerol 3-phosphate + 2 proton + octadecenoate (n-C18:1)  (cytosol)
   Genes: SACIG1057_RS17295 or SACIG1057_RS14720
   MetaNetX MNXR69352

147. Lysophospholipase L2 (2-acylglycerophosphoethanolamine, n-C12:0), EC 3.1.1.5
   2-Acyl-sn-glycero-3-phosphoethanolamine (n-C12:0) + Water => laurate + sn-Glycero-3-phosphoethanolamine + proton  (cytosol)
   Genes: SACIG1057_RS17295 or SACIG1057_RS14720
   MetaNetX MNXR94217

148. Lysophospholipase L2 (2-acylglycerophosphoethanolamine, n-C14:0), EC 3.1.1.5
   2-Acyl-sn-glycero-3-phosphoethanolamine (n-C14:0) + Water => sn-Glycero-3-phosphoethanolamine + proton + tetradecanoate (n-C14:0)  (cytosol)
   Genes: SACIG1057_RS17295 or SACIG1057_RS14720
   MetaNetX MNXR3312

149. Lysophospholipase L2 (2-acylglycerophosphoethanolamine, n-C14:1), EC 3.1.1.5
   2-Acyl-sn-glycero-3-phosphoethanolamine (n-C14:1) + Water => sn-Glycero-3-phosphoethanolamine + proton + tetradecenoate (n-C14:1)  (cytosol)
   Genes: SACIG1057_RS14720 or SACIG1057_RS17295
   MetaNetX MNXR94218

150. Lysophospholipase L2 (2-acylglycerophosphoethanolamine, n-C16:0), EC 3.1.1.5
   2-Acyl-sn-glycero-3-phosphoethanolamine (n-C16:0) + Water => sn-Glycero-3-phosphoethanolamine + proton + Hexadecanoate (n-C16:0)  (cytosol)
   Genes: SACIG1057_RS17295 or SACIG1057_RS14720
   MetaNetX MNXR69370

151. Lysophospholipase L2 (2-acylglycerophosphoethanolamine, n-C16:1), EC 3.1.1.5
   2-Acyl-sn-glycero-3-phosphoethanolamine (n-C16:1) + Water => sn-Glycero-3-phosphoethanolamine + proton + Hexadecenoate (n-C16:1)  (cytosol)
   Genes: SACIG1057_RS14720 or SACIG1057_RS17295
   MetaNetX MNXR94219

152. Lysophospholipase L2 (2-acylglycerophosphoethanolamine, n-C18:0), EC 3.1.1.5
   2-Acyl-sn-glycero-3-phosphoethanolamine (n-C18:0) + Water => sn-Glycero-3-phosphoethanolamine + proton + octadecanoate (n-C18:0)  (cytosol)
   Genes: SACIG1057_RS14720 or SACIG1057_RS17295
   MetaNetX MNXR69371

153. Lysophospholipase L2 (2-acylglycerophosphoethanolamine, n-C18:1), EC 3.1.1.5
   2-Acyl-sn-glycero-3-phosphoethanolamine (n-C18:1) + Water => sn-Glycero-3-phosphoethanolamine + proton + octadecenoate (n-C18:1)  (cytosol)
   Genes: SACIG1057_RS17295 or SACIG1057_RS14720
   MetaNetX MNXR94220

154. Lysophospholipase L2 (2-acylglycerophosphoglycerol, n-C12:0), EC 3.1.1.5
   2-Acyl-sn-glycero-3-phosphoglycerol (n-C12:0) + Water => laurate + Glycerophosphoglycerol + proton  (cytosol)
   Genes: SACIG1057_RS14720 or SACIG1057_RS17295
   MetaNetX MNXR94221

155. Lysophospholipase L2 (2-acylglycerophosphoglycerol, n-C14:0), EC 3.1.1.5
   2-Acyl-sn-glycero-3-phosphoglycerol (n-C14:0) + Water => Glycerophosphoglycerol + proton + tetradecanoate (n-C14:0)  (cytosol)
   Genes: SACIG1057_RS14720 or SACIG1057_RS17295
   MetaNetX MNXR94222

156. Lysophospholipase L2 (2-acylglycerophosphoglycerol, n-C14:1), EC 3.1.1.5
   2-Acyl-sn-glycero-3-phosphoglycerol (n-C14:1) + Water => Glycerophosphoglycerol + proton + tetradecenoate (n-C14:1)  (cytosol)
   Genes: SACIG1057_RS14720 or SACIG1057_RS17295
   MetaNetX MNXR94223

157. Lysophospholipase L2 (2-acylglycerophosphoglycerol, n-C16:0), EC 3.1.1.5
   2-Acyl-sn-glycero-3-phosphoglycerol (n-C16:0) + Water => Glycerophosphoglycerol + proton + Hexadecanoate (n-C16:0)  (cytosol)
   Genes: SACIG1057_RS17295 or SACIG1057_RS14720
   MetaNetX MNXR94224

158. Lysophospholipase L2 (2-acylglycerophosphoglycerol, n-C16:1), EC 3.1.1.5
   2-Acyl-sn-glycero-3-phosphoglycerol (n-C16:1) + Water => Glycerophosphoglycerol + proton + Hexadecenoate (n-C16:1)  (cytosol)
   Genes: SACIG1057_RS17295 or SACIG1057_RS14720
   MetaNetX MNXR94225

159. Lysophospholipase L2 (2-acylglycerophosphoglycerol, n-C18:0), EC 3.1.1.5
   2-Acyl-sn-glycero-3-phosphoglycerol (n-C18:0) + Water => Glycerophosphoglycerol + proton + octadecanoate (n-C18:0)  (cytosol)
   Genes: SACIG1057_RS17295 or SACIG1057_RS14720
   MetaNetX MNXR94226

160. Lysophospholipase L2 (2-acylglycerophosphoglycerol, n-C18:1), EC 3.1.1.5
   2-Acyl-sn-glycero-3-phosphoglycerol (n-C18:1) + Water => Glycerophosphoglycerol + proton + octadecenoate (n-C18:1)  (cytosol)
   Genes: SACIG1057_RS14720 or SACIG1057_RS17295
   MetaNetX MNXR94227

Subsystem: Glycerophospholipid metabolism